One subsystem of TBE6-bin-03_model_KBase_model (celawson87/reverseEcology), a genome-scale metabolic model of an organism or community that the file does not name: 13 reactions and 13 genes.
The model file names no subsystems; reactions are grouped by the subsystem or pathway that their identifiers have in BiGG, VMH, KEGG or MetaCyc, so a group may be only a fragment of its pathway.

reaction | equation | compartment | EC | gene rule | PMID
Acetyl-CoA:L-glutamate N-acetyltransferase | Acetyl-CoA + L-Glutamate -> CoA + H+ + N-Acetyl-L-glutamate | cytosol_0 | 2.3.1.1 | TBE6-bin-03.genome.CDS.1654 or TBE6-bin-03.genome.CDS.1616 or TBE6-bin-03.genome.CDS.2099 or TBE6-bin-03.genome.CDS.380 | -
N2-Acetyl-L-ornithine:L-glutamate N-acetyltransferase | L-Glutamate + N-Acetylornithine <-> Ornithine + N-Acetyl-L-glutamate | cytosol_0 | 2.3.1.35 | TBE6-bin-03.genome.CDS.1654 or TBE6-bin-03.genome.CDS.380 | -
L ornithine carboxy lyase putrescine forming | Ornithine + H+ -> CO2 + Putrescine | cytosol_0 | 4.1.1.17 | ((TBE6-bin-03.genome.CDS.1643)) or ((TBE6-bin-03.genome.CDS.1481)) | -
L Arginine 4 aminobutanoate amidinotransferase | L-Arginine + GABA <-> Ornithine + 4-Guanidinobutanoate | cytosol_0 | 2.1.4.1 | TBE6-bin-03.genome.CDS.1612 | -
Carbamoyl-phosphate:L-ornithine carbamoyltransferase | Ornithine + Carbamoylphosphate -> Phosphate + H+ + Citrulline | cytosol_0 | 2.1.3.3 | TBE6-bin-03.genome.CDS.1844 | -
Creatinine iminohydrolase | H2O + H+ + Creatinine <-> NH3 + N-Methylhydantoin | cytosol_0 | 3.5.4.1, 3.5.4.21 | TBE6-bin-03.genome.CDS.1572 | -
L-glutamate 5-semialdehyde dehydratase (spontaneous) | L-Glutamate5-semialdehyde -> H2O + H+ + 1-Pyrroline-5-carboxylate | cytosol_0 | - | unknown gene | -
L-Proline:NADP+ 5-oxidoreductase | NADP + L-Proline <-> NADPH + 2 H+ + 1-Pyrroline-5-carboxylate | cytosol_0 | 1.5.1.2 | TBE6-bin-03.genome.CDS.1531 or TBE6-bin-03.genome.CDS.1532 | -
L-Proline:NAD+ 5-oxidoreductase | NAD + L-Proline <-> NADH + 2 H+ + 1-Pyrroline-5-carboxylate | cytosol_0 | 1.5.1.2 | TBE6-bin-03.genome.CDS.1531 or TBE6-bin-03.genome.CDS.1532 | -
L arginine carboxy lyase agmatine forming | L-Arginine + H+ -> CO2 + Agmatine | cytosol_0 | 4.1.1.19 | TBE6-bin-03.genome.CDS.1643 | -
4-Aminobutyraldehyde:NAD+ oxidoreductase | H2O + NADP + 4-Aminobutanal -> NADPH + 2 H+ + GABA | cytosol_0 | 1.2.1.3 | TBE6-bin-03.genome.CDS.2119 | -
4-aminobutanal:NAD+ 1-oxidoreductase | H2O + NAD + 4-Aminobutanal -> NADH + 2 H+ + GABA | cytosol_0 | 1.2.1.-, 1.2.1.19, 1.2.1.3 | TBE6-bin-03.genome.CDS.2119 | -
N acetyl L glutamate 5 semialdehyde NADP 5 oxidoreductase phosphrylating | NADPH + H+ + n-acetylglutamyl-phosphate -> NADP + Phosphate + 2-Acetamido-5-oxopentanoate | cytosol_0 | 1.2.1.38 | TBE6-bin-03.genome.CDS.2201 | -

Genes: TBE6-bin-03.genome.CDS.1654, TBE6-bin-03.genome.CDS.1616, TBE6-bin-03.genome.CDS.2099, TBE6-bin-03.genome.CDS.380, TBE6-bin-03.genome.CDS.1572, TBE6-bin-03.genome.CDS.1643, TBE6-bin-03.genome.CDS.1481, TBE6-bin-03.genome.CDS.1531, TBE6-bin-03.genome.CDS.1532, TBE6-bin-03.genome.CDS.1612, TBE6-bin-03.genome.CDS.2119, TBE6-bin-03.genome.CDS.2201, TBE6-bin-03.genome.CDS.1844

Subsystem: Arginine and proline metabolism